allantoin degradation to ureidoglycolate I (urea producing) in an organism or community that the file does not name
Subsystem of ecoli_k12 (kshitijtandon/fisabio-gapseq-workshop), a genome-scale metabolic model of an organism or community that the file does not name. It holds 3 reactions and 1 gene.

1. Allantoin amidohydrolase (rxn01748_c0), EC 3.5.2.5
   H2O + Allantoin => Allantoate  (cytosol)
   Genes: NP_415045.1

2. Allantoin amidohydrolase (rxn15333_c0), EC 3.5.2.5
   H2O + (R)-Allantoin => Allantoate  (cytosol)
   Genes: NP_415045.1

3. (S)(+)-Allantoin amidohydrolase (rxn15334_c0), EC 3.5.2.5
   H2O + (S)-(+)-allantoin => Allantoate  (cytosol)
   Genes: NP_415045.1